Fatty acid synthesis in Streptococcus mutans NVAB
Subsystem of AGORA2 Streptococcus mutans NVAB, a genome-scale metabolic model of Streptococcus mutans NVAB, version 2.01. It holds 97 reactions and 5 genes.

- 10-methyl-undecanoyl-ACP + H+ + Malonyl-[acyl-carrier protein] -> 12-methyl-3-oxo-tridecanoyl-ACP + acyl carrier protein + CO2 in the cytosol. 10-methyl-undecanoyl-ACPmalonyl-[acyl-carrier-protein] C-acyltransferase (decarboxylating) (EC 2.3.1.41), encoded by SMU53_RS04345 and SMU53_RS04320.
- 12-methyl-3-oxo-tridecanoyl-ACP + H+ + NADPH <-> 12-methyl-3-hydroxy-tridecanoyl-ACP + NADP+ in the cytosol. 12-methyl-3-oxo-tridecanoyl-ACPNADP+ oxidoreductase (EC 1.1.1.100), encoded by SMU53_RS04325.
- 12-methyl-tridecanoyl-ACP + H+ + Malonyl-[acyl-carrier protein] -> 14-methyl-3-oxo-pentadecanoyl-ACP + acyl carrier protein + CO2 in the cytosol. 12-methyl-tridecanoyl-ACPmalonyl-[acyl-carrier-protein] C-acyltransferase (decarboxylating) (EC 2.3.1.41), encoded by SMU53_RS04345 and SMU53_RS04320.
- 14-methyl-3-oxo-pentadecanoyl-ACP + H+ + NADPH <-> 14-methyl-3-hydroxy-pentadecanoyl-ACP + NADP+ in the cytosol. 14-methyl-3-oxo-pentadecanoyl-ACPNADP+ oxidoreductase (EC 1.1.1.100), encoded by SMU53_RS04325.
- 2-methylpropionyl-ACP,isobutyryl-ACP + H+ + Malonyl-[acyl-carrier protein] -> 4-methyl-3-oxo-pentanoyl-ACP + acyl carrier protein + CO2 in the cytosol. 2-methylpropionyl-ACPmalonyl-[acyl-carrier-protein] C-acyltransferase (decarboxylating) (EC 2.3.1.41), encoded by SMU53_RS04320 and SMU53_RS04345.
- 4-methyl-3-oxo-pentanoyl-ACP + H+ + NADPH <-> 4-methyl-3-hydroxy-pentanoyl-ACP + NADP+ in the cytosol. 4-methyl-3-oxo-pentanoyl-ACPNADP+ oxidoreductase (EC 1.1.1.100), encoded by SMU53_RS04325.
- 3-methylbutanoyl-ACP,isovaleryl-ACP + H+ + Malonyl-[acyl-carrier protein] -> 5-methyl-3-oxo-hexanoyl-ACP + acyl carrier protein + CO2 in the cytosol. 3-methylbutanoyl-ACPmalonyl-[acyl-carrier-protein] C-acyltransferase (decarboxylating) (EC 2.3.1.41), encoded by SMU53_RS04345 and SMU53_RS04320.
- 5-methyl-3-oxo-hexanoyl-ACP + H+ + NADPH <-> 5-methyl-3-hydroxy-hexanoyl-ACP + NADP+ in the cytosol. 5-methyl-3-oxo-hexanoyl-ACPNADP+ oxidoreductase (EC 1.1.1.100), encoded by SMU53_RS04325.
- 5-methyl-3-hydroxy-hexanoyl-ACP -> 5-methyl-trans-hex-2-enoyl-ACP + H2O in the cytosol. 5-methyl-3-hydroxy-hexanoyl-ACP hydro-lyase (EC 4.2.1.59), no gene assigned.
- 5-methyl-trans-hex-2-enoyl-ACP + H+ + NADH -> 5-methyl-hexanoyl-ACP + NAD+ in the cytosol. 5-methyl-trans-hex-2-enoyl-ACPNAD+ oxidoreductase (A-specific) (EC 1.3.1.9), no gene assigned.
- 5-methyl-hexanoyl-ACP + H+ + Malonyl-[acyl-carrier protein] -> 7-methyl-3-oxo-octanoyl-ACP + acyl carrier protein + CO2 in the cytosol. 5-methyl-hexanoyl-ACPmalonyl-[acyl-carrier-protein] C-acyltransferase (decarboxylating) (EC 2.3.1.41), encoded by SMU53_RS04345 and SMU53_RS04320.
- 7-methyl-3-oxo-octanoyl-ACP + H+ + NADPH <-> 7-methyl-3-hydroxy-octanoyl-ACP + NADP+ in the cytosol. 7-methyl-3-oxo-octanoyl-ACPNADP+ oxidoreductase (EC 1.1.1.100), encoded by SMU53_RS04325.
- 7-methyl-3-hydroxy-octanoyl-ACP -> 7-methyl-trans-oct-2-enoyl-ACP + H2O in the cytosol. 7-methyl-3-hydroxy-octanoyl-ACP hydro-lyase (EC 4.2.1.59), no gene assigned.
- 7-methyl-trans-oct-2-enoyl-ACP + H+ + NADH -> 7-methyl-octanoyl-ACP + NAD+ in the cytosol. 7-methyl-trans-oct-2-enoyl-ACPNAD+ oxidoreductase (A-specific) (EC 1.3.1.9), no gene assigned.
- 7-methyl-octanoyl-ACP + H+ + Malonyl-[acyl-carrier protein] -> 9-methyl-3-oxo-decanoyl-ACP + acyl carrier protein + CO2 in the cytosol. 7-methyl-octanoyl-ACPmalonyl-[acyl-carrier-protein] C-acyltransferase (decarboxylating) (EC 2.3.1.41), encoded by SMU53_RS04320 and SMU53_RS04345.
- 9-methyl-3-oxo-decanoyl-ACP + H+ + NADPH <-> 9-methyl-3-hydroxy-decanoyl-ACP + NADP+ in the cytosol. 9-methyl-3-oxo-decanoyl-ACPNADP+ oxidoreductase (EC 1.1.1.100), encoded by SMU53_RS04325.
- 9-methyl-3-hydroxy-decanoyl-ACP -> 9-methyl-trans-dec-2-enoyl-ACP + H2O in the cytosol. 9-methyl-3-hydroxy-decanoyl-ACP hydro-lyase (EC 4.2.1.59), no gene assigned.
- 9-methyl-trans-dec-2-enoyl-ACP + H+ + NADH -> 9-methyl-decanoyl-ACP + NAD+ in the cytosol. 9-methyl-trans-dec-2-enoyl-ACPNAD+ oxidoreductase (A-specific) (EC 1.3.1.9), no gene assigned.
- 9-methyl-decanoyl-ACP + H+ + Malonyl-[acyl-carrier protein] -> 11-methyl-3-oxo-dodecanoyl-ACP + acyl carrier protein + CO2 in the cytosol. 9-methyl-decanoyl-ACPmalonyl-[acyl-carrier-protein] C-acyltransferase (decarboxylating) (EC 2.3.1.41), encoded by SMU53_RS04345 and SMU53_RS04320.
- 11-methyl-3-oxo-dodecanoyl-ACP + H+ + NADPH <-> 11-methyl-3-hydroxy-dodecanoyl-ACP + NADP+ in the cytosol. 11-methyl-3-oxo-dodecanoyl-ACPNADP+ oxidoreductase (EC 1.1.1.100), encoded by SMU53_RS04325.
- 11-methyl-3-hydroxy-dodecanoyl-ACP -> 11-methyl-trans-dodec-2-enoyl-ACP + H2O in the cytosol. 11-methyl-3-hydroxy-dodecanoyl-ACP hydro-lyase (EC 4.2.1.59), no gene assigned.
- 11-methyl-trans-dodec-2-enoyl-ACP + H+ + NADH -> 11-methyl-dodecanoyl-ACP + NAD+ in the cytosol. 11-methyl-trans-dodec-2-enoyl-ACPNAD+ oxidoreductase (A-specific) (EC 1.3.1.9), no gene assigned.
- 11-methyl-dodecanoyl-ACP + H+ + Malonyl-[acyl-carrier protein] -> 13-methyl-3-oxo-tetra-decanoyl-ACP + acyl carrier protein + CO2 in the cytosol. 11-methyl-dodecanoyl-ACPmalonyl-[acyl-carrier-protein] C-acyltransferase (decarboxylating) (EC 2.3.1.41), encoded by SMU53_RS04320 and SMU53_RS04345.
- 13-methyl-3-oxo-tetra-decanoyl-ACP + H+ + NADPH <-> 13-methyl-3-hydroxy-tetra-decanoyl-ACP + NADP+ in the cytosol. 13-methyl-3-oxo-tetra-decanoyl-ACPNADP+ oxidoreductase (EC 1.1.1.100), encoded by SMU53_RS04325.
- 13-methyl-3-hydroxy-tetra-decanoyl-ACP -> 13-methyl-trans-tetra-dec-2-enoyl-ACP + H2O in the cytosol. 13-methyl-3-hydroxy-tetra-decanoyl-ACP hydro-lyase (EC 4.2.1.59), no gene assigned.
- 13-methyl-trans-tetra-dec-2-enoyl-ACP + H+ + NADH -> 13-methyl-tetra-decanoyl-ACP + NAD+ in the cytosol. 13-methyl-trans-tetra-dec-2-enoyl-ACPNAD+ oxidoreductase (A-specific) (EC 1.3.1.9), no gene assigned.
- 13-methyl-tetra-decanoyl-ACP + H+ + Malonyl-[acyl-carrier protein] -> 15-methyl-3-oxo-hexa-decanoyl-ACP + acyl carrier protein + CO2 in the cytosol. 13-methyl-tetra-decanoyl-ACPmalonyl-[acyl-carrier-protein] C-acyltransferase (decarboxylating) (EC 2.3.1.41), encoded by SMU53_RS04320 and SMU53_RS04345.
- 15-methyl-3-oxo-hexa-decanoyl-ACP + H+ + NADPH <-> 15-methyl-3-hydroxy-hexa-decanoyl-ACP + NADP+ in the cytosol. 15-methyl-3-oxo-hexa-decanoyl-ACPNADP+ oxidoreductase (EC 1.1.1.100), encoded by SMU53_RS04325.
- 15-methyl-3-hydroxy-hexa-decanoyl-ACP -> 15-methyl-trans-hexa-dec-2-enoyl-ACP + H2O in the cytosol. 15-methyl-3-hydroxy-hexa-decanoyl-ACP hydro-lyase (EC 4.2.1.59), no gene assigned.
- 15-methyl-trans-hexa-dec-2-enoyl-ACP + H+ + NADH -> 15-methyl-hexa-decanoyl-ACP + NAD+ in the cytosol. 15-methyl-trans-hexa-dec-2-enoyl-ACPNAD+ oxidoreductase (A-specific) (EC 1.3.1.9), no gene assigned.
- 2-methylbutanoyl-ACP,2-methylbutyryl-ACP + H+ + Malonyl-[acyl-carrier protein] -> 4-methyl-3-oxo-hexanoyl-ACP + acyl carrier protein + CO2 in the cytosol. 4-methyl-3-oxo-hexanoyl-ACPmalonyl-[acyl-carrier-protein] C-acyltransferase (decarboxylating) (EC 2.3.1.41), encoded by SMU53_RS04345 and SMU53_RS04320.
- 4-methyl-3-oxo-hexanoyl-ACP + H+ + NADPH <-> 4-methyl-3-hydroxy-hexanoyl-ACP + NADP+ in the cytosol. 4-methyl-3-oxo-hexanoyl-ACPNADP+ oxidoreductase (EC 1.1.1.100), encoded by SMU53_RS04325.
- 4-methyl-3-hydroxy-hexanoyl-ACP -> 4-methyl-trans-hex-2-enoyl-ACP + H2O in the cytosol. 4-methyl-3-hydroxy-hexanoyl-ACP hydro-lyase (EC 4.2.1.59), no gene assigned.
- 4-methyl-trans-hex-2-enoyl-ACP + H+ + NADH -> 4-methyl-hexanoyl-ACP + NAD+ in the cytosol. 4-methyl-trans-hex-2-enoyl-ACPNAD+ oxidoreductase (A-specific) (EC 1.3.1.9), no gene assigned.
- 4-methyl-hexanoyl-ACP + H+ + Malonyl-[acyl-carrier protein] -> 6-methyl-3-oxo-octanoyl-ACP + acyl carrier protein + CO2 in the cytosol. 4-methyl-hexanoyl-ACPmalonyl-[acyl-carrier-protein] C-acyltransferase (decarboxylating) (EC 2.3.1.41), encoded by SMU53_RS04320 and SMU53_RS04345.
- 6-methyl-3-oxo-octanoyl-ACP + H+ + NADPH <-> 6-methyl-3-hydroxy-octanoyl-ACP + NADP+ in the cytosol. 6-methyl-3-oxo-octanoyl-ACPNADP+ oxidoreductase (EC 1.1.1.100), encoded by SMU53_RS04325.
- 6-methyl-3-hydroxy-octanoyl-ACP -> 6-methyl-trans-oct-2-enoyl-ACP + H2O in the cytosol. 6-methyl-3-hydroxy-octanoyl-ACP hydro-lyase (EC 4.2.1.59), no gene assigned.
- 6-methyl-trans-oct-2-enoyl-ACP + H+ + NADH -> 6-methyl-octanoyl-ACP + NAD+ in the cytosol. 6-methyl-trans-oct-2-enoyl-ACPNAD+ oxidoreductase (A-specific) (EC 1.3.1.9), no gene assigned.
- 6-methyl-octanoyl-ACP + H+ + Malonyl-[acyl-carrier protein] -> 8-methyl-3-oxo-decanoyl-ACP + acyl carrier protein + CO2 in the cytosol. 6-methyl-octanoyl-ACPmalonyl-[acyl-carrier-protein] C-acyltransferase (decarboxylating) (EC 2.3.1.41), encoded by SMU53_RS04320 and SMU53_RS04345.
- 8-methyl-3-oxo-decanoyl-ACP + H+ + NADPH <-> 8-methyl-3-hydroxy-decanoyl-ACP + NADP+ in the cytosol. 8-methyl-3-oxo-decanoyl-ACPNADP+ oxidoreductase (EC 1.1.1.100), encoded by SMU53_RS04325.
- 8-methyl-3-hydroxy-decanoyl-ACP -> 8-methyl-trans-dec-2-enoyl-ACP + H2O in the cytosol. 8-methyl-3-hydroxy-decanoyl-ACP hydro-lyase (EC 4.2.1.59), no gene assigned.
- 8-methyl-trans-dec-2-enoyl-ACP + H+ + NADH -> 8-methyl-decanoyl-ACP + NAD+ in the cytosol. 8-methyl-trans-dec-2-enoyl-ACPNAD+ oxidoreductase (A-specific) (EC 1.3.1.9), no gene assigned.
- 8-methyl-decanoyl-ACP + H+ + Malonyl-[acyl-carrier protein] -> 10-methyl-3-oxo-dodecanoyl-ACP + acyl carrier protein + CO2 in the cytosol. 8-methyl-decanoyl-ACPmalonyl-[acyl-carrier-protein] C-acyltransferase (decarboxylating) (EC 2.3.1.41), encoded by SMU53_RS04345 and SMU53_RS04320.
- 10-methyl-3-oxo-dodecanoyl-ACP + H+ + NADPH <-> 10-methyl-3-hydroxy-dodecanoyl-ACP + NADP+ in the cytosol. 10-methyl-3-oxo-dodecanoyl-ACPNADP+ oxidoreductase (EC 1.1.1.100), encoded by SMU53_RS04325.
- 10-methyl-3-hydroxy-dodecanoyl-ACP -> 10-methyl-trans-dodec-2-enoyl-ACP + H2O in the cytosol. 10-methyl-3-hydroxy-dodecanoyl-ACP hydro-lyase (EC 4.2.1.59), no gene assigned.
- 10-methyl-trans-dodec-2-enoyl-ACP + H+ + NADH -> 10-methyl-dodecanoyl-ACP + NAD+ in the cytosol. 10-methyl-trans-dodec-2-enoyl-ACPNAD+ oxidoreductase (A-specific) (EC 1.3.1.9), no gene assigned.
- 10-methyl-dodecanoyl-ACP + H+ + Malonyl-[acyl-carrier protein] -> 12-methyl-3-oxo-tetra-decanoyl-ACP + acyl carrier protein + CO2 in the cytosol. 10-methyl-dodecanoyl-ACPmalonyl-[acyl-carrier-protein] C-acyltransferase (decarboxylating) (EC 2.3.1.41), encoded by SMU53_RS04345 and SMU53_RS04320.
- 12-methyl-3-oxo-tetra-decanoyl-ACP + H+ + NADPH <-> 12-methyl-3-hydroxy-tetra-decanoyl-ACP + NADP+ in the cytosol. 12-methyl-3-oxo-tetra-decanoyl-ACPNADP+ oxidoreductase (EC 1.1.1.100), encoded by SMU53_RS04325.
- 12-methyl-3-hydroxy-tetra-decanoyl-ACP -> 12-methyl-trans-tetra-dec-2-enoyl-ACP + H2O in the cytosol. 12-methyl-3-hydroxy-tetra-decanoyl-ACP hydro-lyase (EC 4.2.1.59), no gene assigned.
- 12-methyl-trans-tetra-dec-2-enoyl-ACP + H+ + NADH -> 12-methyl-tetra-decanoyl-ACP + NAD+ in the cytosol. 12-methyl-trans-tetra-dec-2-enoyl-ACPNAD+ oxidoreductase (A-specific) (EC 1.3.1.9), no gene assigned.
- 12-methyl-tetra-decanoyl-ACP + H+ + Malonyl-[acyl-carrier protein] -> 14-methyl-3-oxo-hexa-decanoyl-ACP + acyl carrier protein + CO2 in the cytosol. 12-methyl-tetra-decanoyl-ACPmalonyl-[acyl-carrier-protein] C-acyltransferase (decarboxylating) (EC 2.3.1.41), encoded by SMU53_RS04320 and SMU53_RS04345.
- 14-methyl-3-oxo-hexa-decanoyl-ACP + H+ + NADPH <-> 14-methyl-3-hydroxy-hexa-decanoyl-ACP + NADP+ in the cytosol. 14-methyl-3-oxo-hexa-decanoyl-ACPNADP+ oxidoreductase (EC 1.1.1.100), encoded by SMU53_RS04325.
- 14-methyl-3-hydroxy-hexa-decanoyl-ACP -> 14-methyl-trans-hexa-dec-2-enoyl-ACP + H2O in the cytosol. 14-methyl-3-hydroxy-hexa-decanoyl-ACP hydro-lyase (EC 4.2.1.59), no gene assigned.
- 14-methyl-trans-hexa-dec-2-enoyl-ACP + H+ + NADH -> 14-methyl-hexa-decanoyl-ACP + NAD+ in the cytosol. 14-methyl-trans-hexa-dec-2-enoyl-ACPNAD+ oxidoreductase (A-specific) (EC 1.3.1.9), no gene assigned.
- 4-methyl-pentanoyl-ACP + H+ + Malonyl-[acyl-carrier protein] -> 6-methyl-3-oxo-heptanoyl-ACP + acyl carrier protein + CO2 in the cytosol. 4-methyl-pentanoyl-ACPmalonyl-[acyl-carrier-protein] C-acyltransferase (decarboxylating) (EC 2.3.1.41), encoded by SMU53_RS04345 and SMU53_RS04320.
- 6-methyl-3-oxo-heptanoyl-ACP + H+ + NADPH <-> 6-methyl-3-hydroxy-heptanoyl-ACP + NADP+ in the cytosol. 6-methyl-3-oxo-heptanoyl-ACPNADP+ oxidoreductase (EC 1.1.1.100), encoded by SMU53_RS04325.
- 6-methyl-heptanoyl-ACP + H+ + Malonyl-[acyl-carrier protein] -> 8-methyl-3-oxo-nonanoyl-ACP + acyl carrier protein + CO2 in the cytosol. 6-methyl-heptanoyl-ACPmalonyl-[acyl-carrier-protein] C-acyltransferase (decarboxylating) (EC 2.3.1.41), encoded by SMU53_RS04345 and SMU53_RS04320.
- 8-methyl-3-oxo-nonanoyl-ACP + H+ + NADPH <-> 8-methyl-3-hydroxy-nonanoyl-ACP + NADP+ in the cytosol. 8-methyl-3-oxo-nonanoyl-ACPNADP+ oxidoreductase (EC 1.1.1.100), encoded by SMU53_RS04325.
- 8-methyl-nonanoyl-ACP + H+ + Malonyl-[acyl-carrier protein] -> 10-methyl-3-oxo-undecanoyl-ACP + acyl carrier protein + CO2 in the cytosol. 8-methyl-nonanoyl-ACPmalonyl-[acyl-carrier-protein] C-acyltransferase (decarboxylating) (EC 2.3.1.41), encoded by SMU53_RS04320 and SMU53_RS04345.
- 10-methyl-3-oxo-undecanoyl-ACP + H+ + NADPH <-> 10-methyl-3-hydroxy-undecanoyl-ACP + NADP+ in the cytosol. 10-methyl-3-oxo-undecanoyl-ACPNADP+ oxidoreductase (EC 1.1.1.100), encoded by SMU53_RS04325.
- Acetyl-ACP + H+ + Malonyl-[acyl-carrier protein] -> acyl carrier protein + Acetoacetyl-ACP + CO2 in the cytosol. beta-ketoacyl-ACP synthase (EC 2.3.1.41), encoded by SMU53_RS04345 and SMU53_RS04320.
- Acetoacetyl-ACP + H+ + NADPH <-> (3R)-3-Hydroxyacyl-[acyl-carrier protein] + NADP+ in the cytosol. 3-oxoacyl-[acyl-carrier-protein] reductase (n-C4:0) (EC 1.1.1.100), encoded by SMU53_RS04325.
- (3R)-3-Hydroxyacyl-[acyl-carrier protein] -> But-2-enoyl-[acyl-carrier protein] + H2O in the cytosol. 3-hydroxyacyl-[acyl-carrier-protein] dehydratase (n-C4:0) (EC 4.2.1.59), no gene assigned.
- But-2-enoyl-[acyl-carrier protein] + H+ + NADH -> Butyryl-ACP (n-C4:0ACP) + NAD+ in the cytosol. enoyl-[acyl-carrier-protein] reductase (NADH) (n-C4:0) (EC 1.3.1.9), no gene assigned.
- Butyryl-ACP (n-C4:0ACP) + H+ + Malonyl-[acyl-carrier protein] -> 3-Oxohexanoyl-[acyl-carrier protein] + acyl carrier protein + CO2 in the cytosol. 3-oxoacyl-[acyl-carrier-protein] synthase (n-C6:0) (EC 2.3.1.41), encoded by SMU53_RS04320 and SMU53_RS04345.
- 3-Oxohexanoyl-[acyl-carrier protein] + H+ + NADPH <-> (R)-3-Hydroxyhexanoyl-[acyl-carrier protein] + NADP+ in the cytosol. 3-oxoacyl-[acyl-carrier-protein] reductase (n-C6:0) (EC 1.1.1.100), encoded by SMU53_RS04325.
- (R)-3-Hydroxyhexanoyl-[acyl-carrier protein] -> H2O + trans-Hex-2-enoyl-[acyl-carrier protein] in the cytosol. 3-hydroxyacyl-[acyl-carrier-protein] dehydratase (n-C6:0) (EC 4.2.1.59), no gene assigned.
- H+ + NADH + trans-Hex-2-enoyl-[acyl-carrier protein] -> Hexanoyl-ACP (n-C6:0ACP) + NAD+ in the cytosol. enoyl-[acyl-carrier-protein] reductase (NADH) (n-C6:0) (EC 1.3.1.9), no gene assigned.
- H+ + Hexanoyl-ACP (n-C6:0ACP) + Malonyl-[acyl-carrier protein] -> 3-Oxooctanoyl-[acyl-carrier protein] + acyl carrier protein + CO2 in the cytosol. 3-oxoacyl-[acyl-carrier-protein] synthase (n-C8:0) (EC 2.3.1.41), encoded by SMU53_RS04320 and SMU53_RS04345.
- 3-Oxooctanoyl-[acyl-carrier protein] + H+ + NADPH <-> (R)-3-Hydroxyoctanoyl-[acyl-carrier protein] + NADP+ in the cytosol. 3-oxoacyl-[acyl-carrier-protein] reductase (n-C8:0) (EC 1.1.1.100), encoded by SMU53_RS04325.
- (R)-3-Hydroxyoctanoyl-[acyl-carrier protein] -> H2O + trans-Oct-2-enoyl-[acyl-carrier protein] in the cytosol. 3-hydroxyacyl-[acyl-carrier-protein] dehydratase (n-C8:0) (EC 4.2.1.59), no gene assigned.
- H+ + NADH + trans-Oct-2-enoyl-[acyl-carrier protein] -> NAD+ + Octanoyl-ACP (n-C8:0ACP) in the cytosol. enoyl-[acyl-carrier-protein] reductase (NADH) (n-C8:0) (EC 1.3.1.9), no gene assigned.
- H+ + Malonyl-[acyl-carrier protein] + Octanoyl-ACP (n-C8:0ACP) -> 3-Oxodecanoyl-[acyl-carrier protein] + acyl carrier protein + CO2 in the cytosol. 3-oxoacyl-[acyl-carrier-protein] synthase (n-C10:0) (EC 2.3.1.41), encoded by SMU53_RS04345 and SMU53_RS04320.
- 3-Oxodecanoyl-[acyl-carrier protein] + H+ + NADPH <-> (R)-3-Hydroxydecanoyl-[acyl-carrier protein] + NADP+ in the cytosol. 3-oxoacyl-[acyl-carrier-protein] reductase (n-C10:0) (EC 1.1.1.100), encoded by SMU53_RS04325.
- (R)-3-Hydroxydecanoyl-[acyl-carrier protein] -> H2O + trans-Dec-2-enoyl-[acyl-carrier protein] in the cytosol. 3-hydroxyacyl-[acyl-carrier-protein] dehydratase (n-C10:0) (EC 4.2.1.59), no gene assigned.
- H+ + NADH + trans-Dec-2-enoyl-[acyl-carrier protein] -> Decanoyl-ACP (n-C10:0ACP) + NAD+ in the cytosol. enoyl-[acyl-carrier-protein] reductase (NADH) (n-C10:0) (EC 1.3.1.9), no gene assigned.
- Decanoyl-ACP (n-C10:0ACP) + H+ + Malonyl-[acyl-carrier protein] -> 3-Oxododecanoyl-[acyl-carrier protein] + acyl carrier protein + CO2 in the cytosol. 3-oxoacyl-[acyl-carrier-protein] synthase (n-C12:0) (EC 2.3.1.41), encoded by SMU53_RS04345 and SMU53_RS04320.
- 3-Oxododecanoyl-[acyl-carrier protein] + H+ + NADPH <-> (R)-3-Hydroxydodecanoyl-[acyl-carrier protein] + NADP+ in the cytosol. 3-oxoacyl-[acyl-carrier-protein] reductase (n-C12:0) (EC 1.1.1.100), encoded by SMU53_RS04325.
- (R)-3-Hydroxydodecanoyl-[acyl-carrier protein] -> H2O + trans-Dodec-2-enoyl-[acyl-carrier protein] in the cytosol. 3-hydroxyacyl-[acyl-carrier-protein] dehydratase (n-C12:0) (EC 4.2.1.59), no gene assigned.
- H+ + NADH + trans-Dodec-2-enoyl-[acyl-carrier protein] -> Dodecanoyl-ACP (n-C12:0ACP) + NAD+ in the cytosol. enoyl-[acyl-carrier-protein] reductase (NADH) (n-C12:0) (EC 1.3.1.9), no gene assigned.
- Dodecanoyl-ACP (n-C12:0ACP) + H+ + Malonyl-[acyl-carrier protein] -> 3-Oxotetradecanoyl-[acyl-carrier protein] + acyl carrier protein + CO2 in the cytosol. 3-oxoacyl-[acyl-carrier-protein] synthase (n-C14:0) (EC 2.3.1.41), encoded by SMU53_RS04320 and SMU53_RS04345.
- 3-Oxotetradecanoyl-[acyl-carrier protein] + H+ + NADPH <-> (R)-3-Hydroxytetradecanoyl-[acyl-carrier protein] + NADP+ in the cytosol. 3-oxoacyl-[acyl-carrier-protein] reductase (n-C14:0) (EC 1.1.1.100), encoded by SMU53_RS04325.
- (R)-3-Hydroxytetradecanoyl-[acyl-carrier protein] -> H2O + trans-Tetradec-2-enoyl-[acyl-carrier protein] in the cytosol. 3-hydroxyacyl-[acyl-carrier-protein] dehydratase (n-C14:0) (EC 4.2.1.59), no gene assigned.
- H+ + NADH + trans-Tetradec-2-enoyl-[acyl-carrier protein] -> Myristoyl-ACP (n-C14:0ACP) + NAD+ in the cytosol. enoyl-[acyl-carrier-protein] reductase (NADH) (n-C14:0) (EC 1.3.1.9), no gene assigned.
- H+ + Malonyl-[acyl-carrier protein] + Myristoyl-ACP (n-C14:0ACP) -> 3-Oxohexadecanoyl-[acyl-carrier protein] + acyl carrier protein + CO2 in the cytosol. 3-oxoacyl-[acyl-carrier-protein] synthase (n-C16:0) (EC 2.3.1.41), encoded by SMU53_RS04320 and SMU53_RS04345.
- 3-Oxohexadecanoyl-[acyl-carrier protein] + H+ + NADPH <-> R-3-hydroxypalmitoyl-[acyl-carrier protein] + NADP+ in the cytosol. 3-oxoacyl-[acyl-carrier-protein] reductase (n-C16:0) (EC 1.1.1.100), encoded by SMU53_RS04325.
- R-3-hydroxypalmitoyl-[acyl-carrier protein] -> H2O + trans-Hexadec-2-enoyl-[acyl-carrier protein] in the cytosol. 3-hydroxyacyl-[acyl-carrier-protein] dehydratase (n-C16:0) (EC 4.2.1.59), no gene assigned.
- H+ + NADH + trans-Hexadec-2-enoyl-[acyl-carrier protein] -> NAD+ + Palmitoyl-ACP (n-C16:0ACP) in the cytosol. enoyl-[acyl-carrier-protein] reductase (NADH) (n-C16:0) (EC 1.3.1.9), no gene assigned.
- H+ + Malonyl-[acyl-carrier protein] + Palmitoyl-ACP (n-C16:0ACP) -> 3-Oxooctadecanoyl-[acyl-carrier protein] + acyl carrier protein + CO2 in the cytosol. 3-oxoacyl-[acyl-carrier-protein] synthase (n-C18:0) (EC 2.3.1.41), encoded by SMU53_RS04320 and SMU53_RS04345.
- 3-Oxooctadecanoyl-[acyl-carrier protein] + H+ + NADPH <-> (R)-3-Hydroxyoctadecanoyl-[acyl-carrier protein] + NADP+ in the cytosol. 3-oxoacyl-[acyl-carrier-protein] reductase (n-C18:0) (EC 1.1.1.100), encoded by SMU53_RS04325.
- (R)-3-Hydroxyoctadecanoyl-[acyl-carrier protein] -> H2O + trans-octadec-2-enoyl-[acyl-carrier protein] in the cytosol. 3-hydroxyacyl-[acyl-carrier-protein] dehydratase (n-C18:0) (EC 4.2.1.59), no gene assigned.
- H+ + NADH + trans-octadec-2-enoyl-[acyl-carrier protein] -> NAD+ + Octadecanoyl-ACP (n-C18:0ACP) in the cytosol. enoyl-[acyl-carrier-protein] reductase (NADH) (n-C18:0) (EC 1.3.1.9), no gene assigned.
- docosanoylcoa + H2O <-> CoA + Behenic acid + H+ in the cytosol. Palmitoyl Coenzyme A Hydrolase, encoded by SMU53_RS02610 or fghA.
- H2O + tetracosanoyl-CoA (n-C24:0CoA) <-> CoA + H+ + lignocerate in the cytosol. Palmitoyl Coenzyme A Hydrolase (EC 3.1.2.2), encoded by SMU53_RS02610 or fghA.
- H2O + nervonyl coenzyme A <-> CoA + H+ + nervonate in the cytosol. RE3237, encoded by fghA or SMU53_RS02610.
- 11-cis-eicosenoyl-CoA + H2O <-> Eicosenoic acid + CoA + H+ in the cytosol. RE3238, encoded by SMU53_RS02610 or fghA.
- cis-13-docosenoyl-CoA + H2O <-> CoA + docosenoic acid (C22:1) + H+ in the cytosol. RE3239, encoded by SMU53_RS02610 or fghA.

Genes: SMU53_RS04325, SMU53_RS04345, SMU53_RS04320, SMU53_RS02610, fghA